One subsystem of AGORA2 Shigella flexneri VA 6, a genome-scale metabolic model of Shigella flexneri VA 6, version 2.01: 528 reactions and 98 genes.

- ATP + Water -> ADP + proton + hydrogenphosphate in the cytosol. Demand for ATP, Cytosolic, no gene assigned.
- -> DNA replication in the cytosol. DNA replication, encoded by SFVA6_RS12165 and SFVA6_RS01950 and SFVA6_RS08360 and unknown genes and SFVA6_RS18515 and SFVA6_RS04655 and unknown gene and SFVA6_RS16020 and unknown gene and SFVA6_RS01960 and unknown genes and SFVA6_RS03490 and SFVA6_RS04890 and unknown gene and SFVA6_RS13945 and SFVA6_RS01965 and SFVA6_RS02635 and SFVA6_RS07595 and unknown gene and SFVA6_RS04695 and SFVA6_RS17210.
- -> Protein biosynthesis in the cytosol. Protein biosynthesis, encoded by SFVA6_RS18495 and SFVA6_RS08905 and SFVA6_RS00035 and SFVA6_RS10615 and SFVA6_RS00095 and SFVA6_RS10940 and SFVA6_RS00060 and SFVA6_RS00045 and SFVA6_RS00070 and SFVA6_RS00375 and SFVA6_RS00180 and SFVA6_RS0125345 and SFVA6_RS17000 and SFVA6_RS00115 and SFVA6_RS01570 and SFVA6_RS00185 and SFVA6_RS03995 and SFVA6_RS16745 and unknown gene and SFVA6_RS00025 and SFVA6_RS00100 and SFVA6_RS04895 and SFVA6_RS06635 and SFVA6_RS10335 and SFVA6_RS04285 and SFVA6_RS00150 and SFVA6_RS07100 and SFVA6_RS00105 and SFVA6_RS00080 and SFVA6_RS12485 and SFVA6_RS10945 and SFVA6_RS00075 and SFVA6_RS18585 and SFVA6_RS09210 and SFVA6_RS15085 and SFVA6_RS01565 and SFVA6_RS00090 and SFVA6_RS20675 and SFVA6_RS00135 and SFVA6_RS06650 and SFVA6_RS20685 and SFVA6_RS04190 and SFVA6_RS03775 and SFVA6_RS00065 and unknown gene and SFVA6_RS16735 and SFVA6_RS03190 and SFVA6_RS00110 and SFVA6_RS00125 and SFVA6_RS00040 and SFVA6_RS20490 and SFVA6_RS16740 and SFVA6_RS00085 and SFVA6_RS03990 and unknown gene and SFVA6_RS00625 and SFVA6_RS07635 and SFVA6_RS06430 and SFVA6_RS10950 and SFVA6_RS19230 and SFVA6_RS01970 and SFVA6_RS00055 and SFVA6_RS00620 and SFVA6_RS00130 and SFVA6_RS16030 and SFVA6_RS20680 and SFVA6_RS00140 and SFVA6_RS04185 and SFVA6_RS05405 and SFVA6_RS0121065 and SFVA6_RS00145 and SFVA6_RS0125340 and SFVA6_RS0122165 and SFVA6_RS10930 and unknown gene and SFVA6_RS00120 and SFVA6_RS10935.
- -> RNA transcription in the cytosol. RNA transcription, encoded by unknown gene and SFVA6_RS06840 and SFVA6_RS04265 and SFVA6_RS20670 and SFVA6_RS20665 and SFVA6_RS06645 and SFVA6_RS04935 and SFVA6_RS07930 and SFVA6_RS0125010 and unknown gene and SFVA6_RS00030 and SFVA6_RS04885 and unknown gene.
Boundary reactions, cytosol, leaves the system: 4-Hydroxy-benzyl alcohol; 5-deoxyribose; 5-Methylthio-D-ribose; S-Adenosyl-4-methylthio-2-oxobutanoate; Hydroquinone; Sodium; Biotin; 5-Deoxyadenosine; [ThiS protein].
Boundary reactions, cytosol, both ways: 4,5-dihydroxy-2,3-pentanedione; Produced biomass; Sulfur; Thiocarboxy-[ThiS protein].
Boundary reactions, extracellular space, both ways: 1-hydroxy S-ibuprofen; 1-hydroxy S-ibuprofen-glucuronide; 1-OH-midazolam-glucuronide; 1-OH-midazolam; 2-Dehydro-3-deoxy-D-gluconate; 2-Demethylmenaquinone 8; 2-hydroxy-atorvastatin-acid / ortho-hydroxy-atorvastatin acid; 2-hydroxy-atorvastatin-acyl-glucuronide; 2-hydroxy-atorvastatin-lactone / ortho-hydroxy-atorvastatin lactone; 2-hydroxy-atorvastatin-lactone-glucuronide; 2-hydroxy-S-ibuprofen; 2-hydroxy S-ibuprofen-glucuronide; 2-Hydroxycarbamazepine; 2-Hydroxy Carbamazepine Glucuronide; 2-Hydroxymetronidazole; 2-Hydroxymetronidazole Glucuronide; (3,4-dihydroxyphenyl)acetate; L-dopa; 3-hydroxy S-ibuprofen; 3-hydroxy S-ibuprofen-glucuronide; 3-methoxy-acetaminophen; 3-Hydroxycarbamazepine; 3-Hydroxy Carbamazepine Glucuronide; 3-Hydroxydesloratadine; 3-Hydroxydesloratadine Glucuronide; 3-Hydroxy N-Desethylamiodarone (3-Hydroxy_MDEA) (M8); 3-Hydroxy N-Desethylamiodarone Glucuronide (3-Hydroxy_MDEA_Glc) (M15); 3-Hydroxymorphinan; 3-Hydroxymorphinan O-Glucuronide; 4-Aminobutanoate; 4-Dehydroxytempol; 4-Dehydroxytempol 1-O-Glucuronide; 4-OH-midazolam-glucuronide; 4-Hydroxydiclofenac; 4-Hydroxydiclofenac Glucuronide; 4-Hydroxybenzyl Ketoprofen; 4-Hydroxybenzyl Ketoprofen Glucuronide; 4-Hydroxy Levamisole (M1); 4-Hydroxy Levamisole Glucuronide; 4-Hydroxymethamphetamine; 4-Hydroxymethamphetamine Glucuronide; 4-Hydroxypropanolol; 4-Hydroxypropranolol Glucuronide; 4-Hydroxytriazolam; 4-Hydroxy Triazolam Glucuronide; 4-Hydroxyvoriconazole; 4-Hydroxyvoriconazole Glucuronide; 4-OH-midazolam; 5-Fluorouracil; 5-Hydroxy-Sulfapyridine; 5-Hydroxy-Sulfapyridine-O-Glucuronide; 5-hydroxy-fluvastatin; 5-hydroxy-fluvastatin-glucuronide; 6-beta-OH-gliclazide; 6-beta-OH-gliclazide-glucuronide; 6-hydroxy-fluvastatin; 6-hydroxy-fluvastatin-glucuronide; 7-Aminoclonazepam; 7-beta-OH-gliclazide; 7-beta-OH-gliclazide-glucuronide; 7-hydroxy-Efavirenz; 7-hydroxy-Efavirenz Glucuronide; 8,14-Dihydroxyefavirenz; 8,14-Dihydroxyefavirenz Glucuronide; 8-hydroxy-Efavirenz; 8-hydroxy-Efavirenz Glucuronide; L-cysteate(1-); N-Hydroxylated Phenacetin; N-Hydroxylated Phenacetin Glucuronide; R-6-Hydroxywarfarin; R-6-Hydroxywarfarin Glucuronate; R-7-Hydroxywarfarin; R-7-Hydroxy Warfarin Glucuronate; R-8-Hydroxywarfarin; R-8-Hydroxywarfarin Glucuronate; S-4-Hydroxywarfarin; S-4-Hydroxywarfarin Glucuronate; S-6-Hydroxywarfarin; S-6-Hydroxywarfarin Glucuronate; Acetate; Acetyl 4-Aminobenzoylglycine; Acetyl 4-Aminobenzoylglycine Glucuronide; Acetaldehyde; N-acetyl-D-glucosamine; acetaminophen/ paracetamol; Acetaminophen Glucuronide; Acetaminophen glucuronide; N-acetylneuraminate; Adenine; Adenosine; Adenosylcobalamin; 2-Oxoglutarate; D-alanine; L-alanine; L-alanyl-L-aspartate; L-alanyl-L-glutamine; L-alanyl-L-glutamate; L-alanylglycine; L-alanyl-L-histidine; L-alanyl-L-leucine; L-alanyl-L-threonine; 4-Hydroxyalprazolam; 4-Hydroxyalprazolam Glucuronide; Alpha-Hydroxyalprazolam; Alpha-Hydroxyalprazolam Glucuronide; Desmethylalfentanil (AM14); Desmethylalfentanil Glucuronide (AM14 Glucuronide); AM1c (cyclosporine); AM1c-glucuronide (cyclosporine); N-(4-Hydroxyphenyl)Propanamide (AM5); N-(4-Hydroxyphenyl)Propanamide Glucuronide (AM5 Glucuronide); Desmethylnoralfentanil (AM6); Desmethylnoralfentanil Glucuronide (AM6 Glucuronide); Amiodarone; Carboxylamiodarone (M12); Carboxylamiodarone Glucuronide (M19); Amiodarone Glucuronide (M16); 4-Aminobenzoylglycine; 4-Aminobenzoylglycine Glucuronide; Oxidation Product Of M3 M6; Amantadine M6 Glucuronide; 7-Amino Nitrozepam; L-arabinose; Arbutin; L-arginine; arsenite; arsenate; L-aspartate; atorvastatin-acid; atorvastatin-acyl-glucuronide / G2; atorvastatin-ether-glucuronide -G1; atorvastatin-lactone; atorvastatin-lactone-ether-glucuronide / G3; (Bis-(P-Hydroxyphenyl)-Pyridyl-2-Methane; Bis-(P-Hydroxy-Phenyl)-Pyridyl-2-Methane Glucuronide; BILR 355; BILR M10; BILR M12; BILR M14; BILR M15; BILR M16; BILR M7; Bosentan; Bosentan Glucuronide; Biotin; butanesulfonate; benzoate; Benzoic Acid Glucuronide; Benzamide; calcium(2+).
Boundary reactions, extracellular space, both ways: S-carboxy ibuprofen; S-carboxy ibuprofen glucuronide; Cob(I)alamin; Cob(II)alamin; Carbamazepine; Carbamazepine Glucuronide; Cadmium; CD6168; CD6168 Glucuronide; L-cysteinylglycine; Chloramphenicol; Chloramphenicol 3-Glucuronide; Choline; Citrate; Chloride; Celecoxib; Carboxycelecoxib; Carboxycelecoxib Glucuronide; Celecoxib Glucuronide; Clopidogrel Carboxylic Acid; Clopidogrel Acyl-Beta-D-Glucuronide; Carbon dioxide; Co2+; L-Carnitine; cerivastatin-M1; cerivastatin-M23; crotonobetaine; Cu2+; cerivastatin-M1-glucuronide; cerivastatin-M23-glucuronide; L-cysteine; Cytidine; Clonazepam; Deaminated Amiodarone (M5); Deaminated Amiodarone Glucuronide (M14); 2-deoxyadenosine; Diclofenac; Diclofenac Acyl Glucuronide; Deoxycytidine; Di-N-Desethylamiodarone (DDEA); Di-N-Desethylamiodarone Glucuronide Conjugate (DDEA_Glc); Desmethylastemizole; Desmethylastemozole Glucuronide; Gemcitabine; 2,2-Difluorodeoxyuridine; Deoxyguanosine; 5,6-Dihydro-5-fluorouracil; 3-(2,3-Dihydroxyphenyl)propanoate; Digoxin; Digoxin 16-Glucuronide; Deoxyinosine; Deleobuvir; Deleobuvir Glucuronide; Dimethyl sulfide; Dimethyl sulfoxide; 5-O-Desmethyl Donepezil; 6-O-Desmethyldonepezil; Donepezil Metabolite M11; Donepezil Metabolite M12; Donepezil Metabolite M13; Donepezil Metabolite M14; Donepezil Metabolite M9; Etravarine Dihydroxylated (M4, M5, M6); Etravarine Dihydroxylated Glucuronide; Dihydroxyvoriconazole; Dihydroxyvoriconazole Glucuronide; Dopamine; 2-deoxy-D-ribose; Deoxyuridine; Dextrorphan; Dextrorphan O-Glucuronide; Efavirenz; Efavirenz Glucuronide; Eltrombopag; Eltrombopag Glucuronide (M2); Eltrombopag M3 (Glucuronide Conjugate); Eltrombopag M4 (Glucuronide Conjugate); Estradiol c; 17beta-estradiol 3-glucosiduronic acid; Estriol c; 16-Glucuronide-estriol; Estrone cytosol; estrone 3-glucosiduronic acid; ethanesulfonate; Ethanol; Ezetimibe; Ezetimibe Glucuronide; Fe2+; Fe3+; Ferrichrome; Formate; D-Fructose; L-Fucose 1-phosphate; Fumarate; fluvastatin; fluvstatin-glucuronide; des-isopropyl-dihydro-fluvastatin-tetranor; des-isopropyl-dihydro-fluvastatin-tetranor-glucuronide; D-Glucose 6-phosphate; D-Galactose; D-Galactarate; D-Galactonate; galactitol; D-Galacturonate; D-Glucosamine; gamma-butyrobetaine; glucuronide-conjugate of 3-methoxy-acetaminophen; D-glucose; D-gluconate; D-glucarate(2-); D-glucuronate; L-glutamine; Galantamine; Galantamine Glucuronide; L-glutamate; Glycine; Glycyl-L-asparagine; Glycyl-L-aspartate; glycine betaine; Glycerol 3-phosphate; glycolate; Gly-Cys; Glycyl-L-glutamine; Glycyl-L-glutamate; Glycylleucine; Glycyl-L-methionine; Glycylphenylalanine; Glycylproline; Glycyl-L-tyrosine; Gemfibrozil; Gemfibrozil 1-O-Beta-Glucuronide; Gemfibrozil M1 (4-Ring Hydroxylated Metabolite); Gemfibrozil M2 (Benzyl Alcohol Metabolite); Gemfibrozil M3 (Benzoic Acid Metabolite); M3 Glucuronide; M2 Glucuronide; M1 Glucuronide; Guanosine; glucuronide-thiomethyl-acetaminophen conjugate; proton; Water; Hexadecanoate (n-C16:0); hexanesulfonate; Hg2+; L-histidine; Hesperetin; Hesperetin 3,7-Diglucuronide; Hesperetin 3-O-Glucuronide (Aglycone Of Hesperidin); Hesperetin 3-O-Sulfate; Hesperetin 3-O-Glucuronide 7-Sulfate.
Boundary reactions, extracellular space, both ways: Hesperetin 7-O-Glucuronide (Aglycone Of Hesperidin); Hesperetin 7-O-Sulfate; Hesperetin 7-O-Glucuronide 3-Sulfate; Hypoxanthine; ibuprofen-S; ibuprofen acyl glucuronide; L-isoleucine; Indomethacin; Indomethacin Glucuronide; Inosine; Indinavir; Indanyl Glucuronide M1; Isethionic acid; Isosorbide 5-Mononitrate; Isosorbide 5-Mononitrate 2-Beta-D-Glucuronide; potassium; Ketoprofen (2-(3-Benzoylphenyl)Propionic Acid); Ketoprofen Glucuronide; D-lactate; L-lactate; L-leucine; Losartan-E3174/ losartan-M6; Losartan; Losartan-N1-glucuronide; Losartan-M4 (glucuronide derivative); Losartan-N2-glucuronide / Losartan-M7; L-lysine; L-malate; Maltose; Maltohexaose; maltotriose; D-Mannose; D-Mannose 6-phosphate; Midazolam; Midazolam Glucuronide; Midazolam-Glucuronide; methanol; D-Methionine; L-methionine; L-methionyl-L-alanine; L-methionine-R-sulfoxide; L-Methionine Sulfoxide; magnesium; Misonidazole; Misonidazole Glucuronide; Mn2+; D-Mannitol; 3-(n-Morpholino)Propanesulfonic Acid; Menaquinone 8; Morphine; Morphine 3-Glucuronide; Morphine 6-Glucuronide; methanesulfonate; Metronidazole; Metronidazole Beta-D-Glucuronide; Sodium; Nitrosochloramphenicol; Ammonium; NMN; Nitrite; Nitrate; Nisoldipine (M5); Nisoldipine (M5) Glucuronide; Norverapamil; Norverapamil Glucuronide; Nitrazepam, Benzalin, Neozepam; O2; octadecanoate (n-C18:0); O-Desmethylepigalantamine; O-Desmethylepigalantamine Glucuronide; O-Desmethylgalantamine; O-Desmethylgalantamine Glucuronide; Etravarine Monohydroxylated (M1, M2, M3); Etravarine Monohydroxylated Glucuronide (M7); P-Hydroxyphenobarbital; Phenobarbital O-Glucuronide; Ornithine; Lead; p-Cresol; L-phenylalanine; Protoheme; p-hydroxyphenylpropionic acid; 3-(3-Hydroxyphenyl)Propionate Glucuronide; Phenacetin Glucuronide; hydrogenphosphate; Pimelate; (R)-Pantothenate; Diphosphate; Phenylpropanoate; L-proline; Probenecid; Probenecid Acyl Beta-D-Glucuronide; Prontosil; Prontosil Glucuronide; Propranolol; Propranolol Glucuronide; Paroxetine Mi; Paroxetine Mii; Paroxetine Mii Glucuronide; Paroxetine Mi Glucuronide; Putrescine; pitavastatin; pitavastatin-glucuronide; pravastatin; pravastatin glucuronide; Ubiquinone-8; R406; Lactam N-Glucuronide Of R406; R529; Glucuronide R529; R788 (Fostamatinib); Regorafenib; regorafenib-N-ß-glucuronide; Repaglinide; Repaglinide Acyl-Beta-D-Glucuronide; D-ribose; SKF 104557 (N-Despropyl Ropinirole); SKF 104557 Carbamyl Glucuronide; SKF 96990; SKF 96990 Glucuronide; Hydroxy Ropinirole; SKF 89124 Glucuronide; rosuvastatin; rosuvastatin-glucuronide; Salicin; Sb-611855 (Intermediate Of M3); Sb_Y (Intermediate Of M4); D-glucitol; SCH 488128; SCH 57871; SCH 57871 Glucuronide; selenate; selenite; D-serine; L-serine; Nw 1689 (N-Dealkylated Safinamide); Nw 1689 Acyl Glucuronide; Sulfathiazole; Sulfathiazole Glucuronide; Siroheme; simvastatin-acyl-glucuronide; 2-Sulfamoylacetylphenol; 2-Sulfamoylacetylphenol Glucuronide; simvastatin dihydroxy acid form; SN-38; SN38 glucuronide; sulfate; Spermidine; Sulfinpyrazone; Sulfinpyrazone Glucuronide.
Boundary reactions, extracellular space, both ways: Sulfinpyrazone Sulfone; Sulfinpyrazone Sulfone Glucuronide; Sitagliptin; Sitagliptin M3 (Ether Glucuronide Conjugate Of A Hydroxylated Derivative); Sitagliptin M4 (N-Carbomyl Glucuronide Conjugate); Succinate; Sucrose; sulfoacetate; N-(2-Methyl-3-Chlorophenyl)-Anthranilic Acid; Taurine; Troglitazone; Troglitazone Glucuronide; Thiamin; L-threonine; thiomethyl-sulphoxide-conjugate-acetaminophen; Thymidine; Tolfenamic Acid; Tolfenamic Acid 1A; Tolfenamic Acid 1B; Tolfenamic Acid 1X; Tolfenamic Acid 2; Tolfenamic Acid 2A; Tolfenamic Acid 3; Tolfenamic Acid 4; N-(2-Hydroxymethyl-3-Chlorophenyl)-Anthranilic Acid; N-(2-Hydroxymethyl-3-Chloro-4-Hydroxyphenyl)-Anthranilic Acid; N-(2-Formyl-3-Chlorophenyl) Anthranilic Acid; N-(2-Methyl-3- Chloro-4-Hydroxyphenyl)-Anthranilic Acid; Tolfenamic Acid M4A; N-(2-Methyl-3-Chloro-5-Hydroxyphenyl)-Anthranilic Acid; Tolfenamic Acid M5A; Tolfenamic Acid M5B; N-(2-Carboxy-3-Chlorophenyl)-Anthranilic Acid; N-(2-Methyl-3-Chloro-4-Metoxyphenyl)-Anthranilic Acid; Telmisartan; Telmisartan Glucuronide; trimethylamine; thiomethyl-conjugate-acetaminophen; Trimethylamine N-oxide; Tolcapone; Tolcapone N-Acetyl Amino Metabolite; Tolcapone N-Acetyl Amino Glucuronide; Tolcapone Amine Derivative; Tolcapone Amine Glucuronide; Tolcapone 3-Beta-D-Glucuronide; Tempol 1-O-Glucuronide And 4-O-Glucoside; Tempol 4-O-Glucoside; Tempol 4-O-Glucuronide; Tempol Hydroxylamine; Trehalose; L-tryptophan; thiomethyl-sulphoxide-acetaminophen-glucuronide; thiosulfate(2-); tetradecanoate (n-C14:0); L-tyrosine; uracil; Uridine; L-valine; Xanthine; aldehydo-D-xylose; Zinc.

Subsystem: Exchange/demand reaction